# Oxidative phosphorylation - Staphylococcus epidermidis SEI
KEGG pathway seps00190
Organism: Staphylococcus epidermidis SEI (Prokaryotes > Bacteria > Bacilli > Staphylococcus)
The steps and any description are KEGG's general ones. This genome's genes are matched to them by orthology.
Class: Metabolism > Energy metabolism

[Reactions]
Succinate + Quinone => Fumarate + Hydroquinone. Quinone + Succinate <=> Hydroquinone + Fumarate (R02164, EC 1.3.5.1). Catalysed by succinate dehydrogenase flavoprotein subunit: sdhA (DP17_2173); succinate dehydrogenase iron-sulfur subunit: DP17_2174; succinate dehydrogenase cytochrome b subunit: sdhC (DP17_2172).

[Other genes on the map]
DP17_1928: FAD dependent oxidoreductase family protein [K03885; EC 1.6.5.9]
cyoE (DP17_2149): protoheme IX farnesyltransferase [K02257; EC 2.5.1.141]
DP17_2148: cytochrome oxidase assembly family protein [K02259; EC 1.17.99.9]
qoxD (DP17_2089): cytochrome aa3 quinol oxidase, subunit IV [K02829; EC 7.1.1.5]
qoxC (DP17_2090): cytochrome aa3 quinol oxidase, subunit III [K02828; EC 7.1.1.5]
qoxB (DP17_2091): cytochrome aa3 quinol oxidase, subunit I [K02827; EC 7.1.1.5]
qoxA (DP17_2092): cytochrome aa3 quinol oxidase, subunit II [K02826; EC 7.1.1.5]
DP17_2117: bacterial Cytochrome Ubiquinol Oxidase family protein [K00425; EC 7.1.1.7]
DP17_2118: cytochrome oxidase subunit II family protein [K00426; EC 7.1.1.7]
atpA (DP17_647): ATP synthase F1, alpha subunit [K02111; EC 7.1.2.2, 7.2.2.1]
atpD (DP17_645): ATP synthase F1, beta subunit [K02112; EC 7.1.2.2, 7.2.2.1]
atpG (DP17_646): ATP synthase F1, gamma subunit [K02115]
atpH (DP17_648): ATP synthase F1, delta subunit [K02113]
atpC (DP17_644): ATP synthase F1, epsilon subunit [K02114]
atpB (DP17_651): ATP synthase F0, A subunit [K02108]
atpF (DP17_649): ATP synthase F0, B subunit [K02109]
atpE (DP17_650): ATP synthase F0, C subunit [K02110]
DP17_548: putative manganese-dependent inorganic pyrophosphatase [K15986; EC 3.6.1.1]
ppk1 (DP17_977): polyphosphate kinase 1 [K00937; EC 2.7.4.1]

[Modules complete in this genome]
Cytochrome aa3-600 menaquinol oxidase (M00416)
F-type ATPase, prokaryotes and chloroplasts (M00157)
